# Apolipoprotein E (gene APOE, UniProt P02649, HMDBP01986, locus 19q13.2); also called Apo-E (part 2 of 36)

Organism: Homo sapiens

## Associated metabolites
TG(14:0/18:2(9Z,12Z)/22:6(4Z,7Z,10Z,13Z,16Z,19Z)) (PMID 22347399); TG(14:0/18:2(9Z,12Z)/O-18:0) (PMID 22347399); TG(14:0/18:3(6Z,9Z,12Z)/14:0) (PMID 22347399); TG(14:0/18:3(6Z,9Z,12Z)/15:0) (PMID 22347399); TG(14:0/18:3(6Z,9Z,12Z)/16:0) (PMID 22347399); TG(14:0/18:3(6Z,9Z,12Z)/18:0) (PMID 22347399); TG(14:0/18:3(6Z,9Z,12Z)/20:0) (PMID 22347399); TG(14:0/18:3(6Z,9Z,12Z)/22:0) (PMID 22347399); TG(14:0/18:3(6Z,9Z,12Z)/24:0) (PMID 22347399); TG(14:0/18:3(6Z,9Z,12Z)/14:1(9Z)) (PMID 22347399); TG(14:0/18:3(6Z,9Z,12Z)/16:1(9Z)) (PMID 22347399); TG(14:0/18:3(6Z,9Z,12Z)/18:1(11Z)) (PMID 22347399); TG(14:0/18:3(6Z,9Z,12Z)/18:1(9Z)) (PMID 22347399); TG(14:0/18:3(6Z,9Z,12Z)/20:1(11Z)) (PMID 22347399); TG(14:0/18:3(6Z,9Z,12Z)/20:3(5Z,8Z,11Z)) (PMID 22347399); TG(14:0/18:3(6Z,9Z,12Z)/22:1(13Z)) (PMID 22347399); TG(14:0/18:3(6Z,9Z,12Z)/24:1(15Z)) (PMID 22347399); TG(14:0/18:3(6Z,9Z,12Z)/18:2(9Z,12Z)) (PMID 22347399); TG(14:0/18:3(6Z,9Z,12Z)/18:3(6Z,9Z,12Z)) (PMID 22347399); TG(14:0/18:3(6Z,9Z,12Z)/20:2n6) (PMID 22347399); TG(14:0/18:3(6Z,9Z,12Z)/20:3n6) (PMID 22347399); TG(14:0/18:3(6Z,9Z,12Z)/20:4(5Z,8Z,11Z,14Z)) (PMID 22347399); TG(14:0/18:3(6Z,9Z,12Z)/22:2(13Z,16Z)) (PMID 22347399); TG(14:0/18:3(6Z,9Z,12Z)/22:4(7Z,10Z,13Z,16Z)) (PMID 22347399); TG(14:0/18:3(6Z,9Z,12Z)/22:5(4Z,7Z,10Z,13Z,16Z)) (PMID 22347399); TG(14:0/18:3(6Z,9Z,12Z)/18:3(9Z,12Z,15Z)) (PMID 22347399); TG(14:0/18:3(6Z,9Z,12Z)/18:4(6Z,9Z,12Z,15Z)) (PMID 22347399); TG(14:0/18:3(6Z,9Z,12Z)/20:4(8Z,11Z,14Z,17Z)) (PMID 22347399); TG(14:0/18:3(6Z,9Z,12Z)/20:5(5Z,8Z,11Z,14Z,17Z)) (PMID 22347399); TG(14:0/18:3(6Z,9Z,12Z)/22:5(7Z,10Z,13Z,16Z,19Z)) (PMID 22347399); TG(14:0/18:3(6Z,9Z,12Z)/22:6(4Z,7Z,10Z,13Z,16Z,19Z)) (PMID 22347399); TG(14:0/18:3(6Z,9Z,12Z)/O-18:0) (PMID 22347399); TG(14:0/20:2n6/14:0) (PMID 22347399); TG(14:0/20:2n6/15:0) (PMID 22347399); TG(14:0/20:2n6/16:0) (PMID 22347399); TG(14:0/20:2n6/18:0) (PMID 22347399); TG(14:0/20:2n6/20:0) (PMID 22347399); TG(14:0/20:2n6/22:0) (PMID 22347399); TG(14:0/20:2n6/24:0) (PMID 22347399); TG(14:0/20:2n6/14:1(9Z)) (PMID 22347399); TG(14:0/20:2n6/16:1(9Z)) (PMID 22347399); TG(14:0/20:2n6/18:1(11Z)) (PMID 22347399); TG(14:0/20:2n6/18:1(9Z)) (PMID 22347399); TG(14:0/20:2n6/20:1(11Z)) (PMID 22347399); TG(14:0/20:2n6/20:3(5Z,8Z,11Z)) (PMID 22347399); TG(14:0/20:2n6/22:1(13Z)) (PMID 22347399); TG(14:0/20:2n6/24:1(15Z)) (PMID 22347399); TG(14:0/20:2n6/18:2(9Z,12Z)) (PMID 22347399); TG(14:0/20:2n6/18:3(6Z,9Z,12Z)) (PMID 22347399); TG(14:0/20:2n6/20:2n6) (PMID 22347399); TG(14:0/20:2n6/20:3n6) (PMID 22347399); TG(14:0/20:2n6/20:4(5Z,8Z,11Z,14Z)) (PMID 22347399); TG(14:0/20:2n6/22:2(13Z,16Z)) (PMID 22347399); TG(14:0/20:2n6/22:4(7Z,10Z,13Z,16Z)) (PMID 22347399); TG(14:0/20:2n6/22:5(4Z,7Z,10Z,13Z,16Z)) (PMID 22347399); TG(14:0/20:2n6/18:3(9Z,12Z,15Z)) (PMID 22347399); TG(14:0/20:2n6/18:4(6Z,9Z,12Z,15Z)) (PMID 22347399); TG(14:0/20:2n6/20:4(8Z,11Z,14Z,17Z)) (PMID 22347399); TG(14:0/20:2n6/20:5(5Z,8Z,11Z,14Z,17Z)) (PMID 22347399); TG(14:0/20:2n6/22:5(7Z,10Z,13Z,16Z,19Z)) (PMID 22347399); TG(14:0/20:2n6/22:6(4Z,7Z,10Z,13Z,16Z,19Z)) (PMID 22347399); TG(14:0/20:2n6/O-18:0) (PMID 22347399); TG(14:0/20:3n6/14:0) (PMID 22347399); TG(14:0/20:3n6/15:0) (PMID 22347399); TG(14:0/20:3n6/16:0) (PMID 22347399); TG(14:0/20:3n6/18:0) (PMID 22347399); TG(14:0/20:3n6/20:0) (PMID 22347399); TG(14:0/20:3n6/22:0) (PMID 22347399); TG(14:0/20:3n6/24:0) (PMID 22347399); TG(14:0/20:3n6/14:1(9Z)) (PMID 22347399); TG(14:0/20:3n6/16:1(9Z)) (PMID 22347399); TG(14:0/20:3n6/18:1(11Z)) (PMID 22347399); TG(14:0/20:3n6/18:1(9Z)) (PMID 22347399); TG(14:0/20:3n6/20:1(11Z)) (PMID 22347399); TG(14:0/20:3n6/20:3(5Z,8Z,11Z)) (PMID 22347399); TG(14:0/20:3n6/22:1(13Z)) (PMID 22347399); TG(14:0/20:3n6/24:1(15Z)) (PMID 22347399); TG(14:0/20:3n6/18:2(9Z,12Z)) (PMID 22347399); TG(14:0/20:3n6/18:3(6Z,9Z,12Z)) (PMID 22347399); TG(14:0/20:3n6/20:2n6) (PMID 22347399); TG(14:0/20:3n6/20:3n6) (PMID 22347399); TG(14:0/20:3n6/20:4(5Z,8Z,11Z,14Z)) (PMID 22347399); TG(14:0/20:3n6/22:2(13Z,16Z)) (PMID 22347399); TG(14:0/20:3n6/22:4(7Z,10Z,13Z,16Z)) (PMID 22347399); TG(14:0/20:3n6/22:5(4Z,7Z,10Z,13Z,16Z)) (PMID 22347399); TG(14:0/20:3n6/18:3(9Z,12Z,15Z)) (PMID 22347399); TG(14:0/20:3n6/18:4(6Z,9Z,12Z,15Z)) (PMID 22347399); TG(14:0/20:3n6/20:4(8Z,11Z,14Z,17Z)) (PMID 22347399); TG(14:0/20:3n6/20:5(5Z,8Z,11Z,14Z,17Z)) (PMID 22347399); TG(14:0/20:3n6/22:5(7Z,10Z,13Z,16Z,19Z)) (PMID 22347399); TG(14:0/20:3n6/22:6(4Z,7Z,10Z,13Z,16Z,19Z)) (PMID 22347399); TG(14:0/20:3n6/O-18:0) (PMID 22347399); TG(14:0/20:4(5Z,8Z,11Z,14Z)/14:0) (PMID 22347399); TG(14:0/20:4(5Z,8Z,11Z,14Z)/15:0) (PMID 22347399); TG(14:0/20:4(5Z,8Z,11Z,14Z)/16:0) (PMID 22347399); TG(14:0/20:4(5Z,8Z,11Z,14Z)/18:0) (PMID 22347399); TG(14:0/20:4(5Z,8Z,11Z,14Z)/20:0) (PMID 22347399); TG(14:0/20:4(5Z,8Z,11Z,14Z)/22:0) (PMID 22347399); TG(14:0/20:4(5Z,8Z,11Z,14Z)/24:0) (PMID 22347399); TG(14:0/20:4(5Z,8Z,11Z,14Z)/14:1(9Z)) (PMID 22347399); TG(14:0/20:4(5Z,8Z,11Z,14Z)/16:1(9Z)) (PMID 22347399); TG(14:0/20:4(5Z,8Z,11Z,14Z)/18:1(11Z)) (PMID 22347399); TG(14:0/20:4(5Z,8Z,11Z,14Z)/18:1(9Z)) (PMID 22347399); TG(14:0/20:4(5Z,8Z,11Z,14Z)/20:1(11Z)) (PMID 22347399); TG(14:0/20:4(5Z,8Z,11Z,14Z)/20:3(5Z,8Z,11Z)) (PMID 22347399); TG(14:0/20:4(5Z,8Z,11Z,14Z)/22:1(13Z)) (PMID 22347399); TG(14:0/20:4(5Z,8Z,11Z,14Z)/24:1(15Z)) (PMID 22347399); TG(14:0/20:4(5Z,8Z,11Z,14Z)/18:2(9Z,12Z)) (PMID 22347399); TG(14:0/20:4(5Z,8Z,11Z,14Z)/18:3(6Z,9Z,12Z)) (PMID 22347399); TG(14:0/20:4(5Z,8Z,11Z,14Z)/20:2n6) (PMID 22347399); TG(14:0/20:4(5Z,8Z,11Z,14Z)/20:3n6) (PMID 22347399); TG(14:0/20:4(5Z,8Z,11Z,14Z)/20:4(5Z,8Z,11Z,14Z)) (PMID 22347399); TG(14:0/20:4(5Z,8Z,11Z,14Z)/22:2(13Z,16Z)) (PMID 22347399); TG(14:0/20:4(5Z,8Z,11Z,14Z)/22:4(7Z,10Z,13Z,16Z)) (PMID 22347399); TG(14:0/20:4(5Z,8Z,11Z,14Z)/22:5(4Z,7Z,10Z,13Z,16Z)) (PMID 22347399); TG(14:0/20:4(5Z,8Z,11Z,14Z)/18:3(9Z,12Z,15Z)) (PMID 22347399); TG(14:0/20:4(5Z,8Z,11Z,14Z)/18:4(6Z,9Z,12Z,15Z)) (PMID 22347399); TG(14:0/20:4(5Z,8Z,11Z,14Z)/20:4(8Z,11Z,14Z,17Z)) (PMID 22347399); TG(14:0/20:4(5Z,8Z,11Z,14Z)/20:5(5Z,8Z,11Z,14Z,17Z)) (PMID 22347399); TG(14:0/20:4(5Z,8Z,11Z,14Z)/22:5(7Z,10Z,13Z,16Z,19Z)) (PMID 22347399); TG(14:0/20:4(5Z,8Z,11Z,14Z)/22:6(4Z,7Z,10Z,13Z,16Z,19Z)) (PMID 22347399); TG(14:0/20:4(5Z,8Z,11Z,14Z)/O-18:0) (PMID 22347399); TG(14:0/22:2(13Z,16Z)/14:0) (PMID 22347399); TG(14:0/22:2(13Z,16Z)/15:0) (PMID 22347399); TG(14:0/22:2(13Z,16Z)/16:0) (PMID 22347399); TG(14:0/22:2(13Z,16Z)/18:0) (PMID 22347399); TG(14:0/22:2(13Z,16Z)/20:0) (PMID 22347399); TG(14:0/22:2(13Z,16Z)/22:0) (PMID 22347399); TG(14:0/22:2(13Z,16Z)/24:0) (PMID 22347399); TG(14:0/22:2(13Z,16Z)/14:1(9Z)) (PMID 22347399); TG(14:0/22:2(13Z,16Z)/16:1(9Z)) (PMID 22347399); TG(14:0/22:2(13Z,16Z)/18:1(11Z)) (PMID 22347399); TG(14:0/22:2(13Z,16Z)/18:1(9Z)) (PMID 22347399); TG(14:0/22:2(13Z,16Z)/20:1(11Z)) (PMID 22347399); TG(14:0/22:2(13Z,16Z)/20:3(5Z,8Z,11Z)) (PMID 22347399); TG(14:0/22:2(13Z,16Z)/22:1(13Z)) (PMID 22347399); TG(14:0/22:2(13Z,16Z)/24:1(15Z)) (PMID 22347399); TG(14:0/22:2(13Z,16Z)/18:2(9Z,12Z)) (PMID 22347399); TG(14:0/22:2(13Z,16Z)/18:3(6Z,9Z,12Z)) (PMID 22347399); TG(14:0/22:2(13Z,16Z)/20:2n6) (PMID 22347399); TG(14:0/22:2(13Z,16Z)/20:3n6) (PMID 22347399); TG(14:0/22:2(13Z,16Z)/20:4(5Z,8Z,11Z,14Z)) (PMID 22347399); TG(14:0/22:2(13Z,16Z)/22:2(13Z,16Z)) (PMID 22347399); TG(14:0/22:2(13Z,16Z)/22:4(7Z,10Z,13Z,16Z)) (PMID 22347399); TG(14:0/22:2(13Z,16Z)/22:5(4Z,7Z,10Z,13Z,16Z)) (PMID 22347399); TG(14:0/22:2(13Z,16Z)/18:3(9Z,12Z,15Z)) (PMID 22347399); TG(14:0/22:2(13Z,16Z)/18:4(6Z,9Z,12Z,15Z)) (PMID 22347399); TG(14:0/22:2(13Z,16Z)/20:4(8Z,11Z,14Z,17Z)) (PMID 22347399); TG(14:0/22:2(13Z,16Z)/20:5(5Z,8Z,11Z,14Z,17Z)) (PMID 22347399); TG(14:0/22:2(13Z,16Z)/22:5(7Z,10Z,13Z,16Z,19Z)) (PMID 22347399); TG(14:0/22:2(13Z,16Z)/22:6(4Z,7Z,10Z,13Z,16Z,19Z)) (PMID 22347399); TG(14:0/22:2(13Z,16Z)/O-18:0) (PMID 22347399); TG(14:0/22:4(7Z,10Z,13Z,16Z)/14:0) (PMID 22347399); TG(14:0/22:4(7Z,10Z,13Z,16Z)/15:0) (PMID 22347399); TG(14:0/22:4(7Z,10Z,13Z,16Z)/16:0) (PMID 22347399); TG(14:0/22:4(7Z,10Z,13Z,16Z)/18:0) (PMID 22347399); TG(14:0/22:4(7Z,10Z,13Z,16Z)/20:0) (PMID 22347399); TG(14:0/22:4(7Z,10Z,13Z,16Z)/22:0) (PMID 22347399); TG(14:0/22:4(7Z,10Z,13Z,16Z)/24:0) (PMID 22347399); TG(14:0/22:4(7Z,10Z,13Z,16Z)/14:1(9Z)) (PMID 22347399); TG(14:0/22:4(7Z,10Z,13Z,16Z)/16:1(9Z)) (PMID 22347399); TG(14:0/22:4(7Z,10Z,13Z,16Z)/18:1(11Z)) (PMID 22347399); TG(14:0/22:4(7Z,10Z,13Z,16Z)/18:1(9Z)) (PMID 22347399); TG(14:0/22:4(7Z,10Z,13Z,16Z)/20:1(11Z)) (PMID 22347399); TG(14:0/22:4(7Z,10Z,13Z,16Z)/20:3(5Z,8Z,11Z)) (PMID 22347399); TG(14:0/22:4(7Z,10Z,13Z,16Z)/22:1(13Z)) (PMID 22347399); TG(14:0/22:4(7Z,10Z,13Z,16Z)/24:1(15Z)) (PMID 22347399); TG(14:0/22:4(7Z,10Z,13Z,16Z)/18:2(9Z,12Z)) (PMID 22347399); TG(14:0/22:4(7Z,10Z,13Z,16Z)/18:3(6Z,9Z,12Z)) (PMID 22347399); TG(14:0/22:4(7Z,10Z,13Z,16Z)/20:2n6) (PMID 22347399); TG(14:0/22:4(7Z,10Z,13Z,16Z)/20:3n6) (PMID 22347399); TG(14:0/22:4(7Z,10Z,13Z,16Z)/20:4(5Z,8Z,11Z,14Z)) (PMID 22347399); TG(14:0/22:4(7Z,10Z,13Z,16Z)/22:2(13Z,16Z)) (PMID 22347399); TG(14:0/22:4(7Z,10Z,13Z,16Z)/22:4(7Z,10Z,13Z,16Z)) (PMID 22347399); TG(14:0/22:4(7Z,10Z,13Z,16Z)/22:5(4Z,7Z,10Z,13Z,16Z)) (PMID 22347399); TG(14:0/22:4(7Z,10Z,13Z,16Z)/18:3(9Z,12Z,15Z)) (PMID 22347399); TG(14:0/22:4(7Z,10Z,13Z,16Z)/18:4(6Z,9Z,12Z,15Z)) (PMID 22347399); TG(14:0/22:4(7Z,10Z,13Z,16Z)/20:4(8Z,11Z,14Z,17Z)) (PMID 22347399); TG(14:0/22:4(7Z,10Z,13Z,16Z)/20:5(5Z,8Z,11Z,14Z,17Z)) (PMID 22347399); TG(14:0/22:4(7Z,10Z,13Z,16Z)/22:5(7Z,10Z,13Z,16Z,19Z)) (PMID 22347399); TG(14:0/22:4(7Z,10Z,13Z,16Z)/22:6(4Z,7Z,10Z,13Z,16Z,19Z)) (PMID 22347399); TG(14:0/22:4(7Z,10Z,13Z,16Z)/O-18:0) (PMID 22347399); TG(14:0/22:5(4Z,7Z,10Z,13Z,16Z)/14:0) (PMID 22347399); TG(14:0/22:5(4Z,7Z,10Z,13Z,16Z)/15:0) (PMID 22347399); TG(14:0/22:5(4Z,7Z,10Z,13Z,16Z)/16:0) (PMID 22347399); TG(14:0/22:5(4Z,7Z,10Z,13Z,16Z)/18:0) (PMID 22347399); TG(14:0/22:5(4Z,7Z,10Z,13Z,16Z)/20:0) (PMID 22347399); TG(14:0/22:5(4Z,7Z,10Z,13Z,16Z)/22:0) (PMID 22347399); TG(14:0/22:5(4Z,7Z,10Z,13Z,16Z)/24:0) (PMID 22347399); TG(14:0/22:5(4Z,7Z,10Z,13Z,16Z)/14:1(9Z)) (PMID 22347399); TG(14:0/22:5(4Z,7Z,10Z,13Z,16Z)/16:1(9Z)) (PMID 22347399); TG(14:0/22:5(4Z,7Z,10Z,13Z,16Z)/18:1(11Z)) (PMID 22347399); TG(14:0/22:5(4Z,7Z,10Z,13Z,16Z)/18:1(9Z)) (PMID 22347399); TG(14:0/22:5(4Z,7Z,10Z,13Z,16Z)/20:1(11Z)) (PMID 22347399); TG(14:0/22:5(4Z,7Z,10Z,13Z,16Z)/20:3(5Z,8Z,11Z)) (PMID 22347399); TG(14:0/22:5(4Z,7Z,10Z,13Z,16Z)/22:1(13Z)) (PMID 22347399); TG(14:0/22:5(4Z,7Z,10Z,13Z,16Z)/24:1(15Z)) (PMID 22347399); TG(14:0/22:5(4Z,7Z,10Z,13Z,16Z)/18:2(9Z,12Z)) (PMID 22347399); TG(14:0/22:5(4Z,7Z,10Z,13Z,16Z)/18:3(6Z,9Z,12Z)) (PMID 22347399); TG(14:0/22:5(4Z,7Z,10Z,13Z,16Z)/20:2n6) (PMID 22347399); TG(14:0/22:5(4Z,7Z,10Z,13Z,16Z)/20:3n6) (PMID 22347399); TG(14:0/22:5(4Z,7Z,10Z,13Z,16Z)/20:4(5Z,8Z,11Z,14Z)) (PMID 22347399); TG(14:0/22:5(4Z,7Z,10Z,13Z,16Z)/22:2(13Z,16Z)) (PMID 22347399); TG(14:0/22:5(4Z,7Z,10Z,13Z,16Z)/22:4(7Z,10Z,13Z,16Z)) (PMID 22347399); TG(14:0/22:5(4Z,7Z,10Z,13Z,16Z)/22:5(4Z,7Z,10Z,13Z,16Z)) (PMID 22347399); TG(14:0/22:5(4Z,7Z,10Z,13Z,16Z)/18:3(9Z,12Z,15Z)) (PMID 22347399); TG(14:0/22:5(4Z,7Z,10Z,13Z,16Z)/18:4(6Z,9Z,12Z,15Z)) (PMID 22347399); TG(14:0/22:5(4Z,7Z,10Z,13Z,16Z)/20:4(8Z,11Z,14Z,17Z)) (PMID 22347399); TG(14:0/22:5(4Z,7Z,10Z,13Z,16Z)/20:5(5Z,8Z,11Z,14Z,17Z)) (PMID 22347399); TG(14:0/22:5(4Z,7Z,10Z,13Z,16Z)/22:5(7Z,10Z,13Z,16Z,19Z)) (PMID 22347399); TG(14:0/22:5(4Z,7Z,10Z,13Z,16Z)/22:6(4Z,7Z,10Z,13Z,16Z,19Z)) (PMID 22347399); TG(14:0/22:5(4Z,7Z,10Z,13Z,16Z)/O-18:0) (PMID 22347399); TG(14:0/18:3(9Z,12Z,15Z)/14:0) (PMID 22347399); TG(14:0/18:3(9Z,12Z,15Z)/15:0) (PMID 22347399); TG(14:0/18:3(9Z,12Z,15Z)/16:0) (PMID 22347399); TG(14:0/18:3(9Z,12Z,15Z)/18:0) (PMID 22347399); TG(14:0/18:3(9Z,12Z,15Z)/20:0) (PMID 22347399); TG(14:0/18:3(9Z,12Z,15Z)/22:0) (PMID 22347399); TG(14:0/18:3(9Z,12Z,15Z)/24:0) (PMID 22347399); TG(14:0/18:3(9Z,12Z,15Z)/14:1(9Z)) (PMID 22347399); TG(14:0/18:3(9Z,12Z,15Z)/16:1(9Z)) (PMID 22347399); TG(14:0/18:3(9Z,12Z,15Z)/18:1(11Z)) (PMID 22347399); TG(14:0/18:3(9Z,12Z,15Z)/18:1(9Z)) (PMID 22347399); TG(14:0/18:3(9Z,12Z,15Z)/20:1(11Z)) (PMID 22347399); TG(14:0/18:3(9Z,12Z,15Z)/20:3(5Z,8Z,11Z)) (PMID 22347399); TG(14:0/18:3(9Z,12Z,15Z)/22:1(13Z)) (PMID 22347399); TG(14:0/18:3(9Z,12Z,15Z)/24:1(15Z)) (PMID 22347399); TG(14:0/18:3(9Z,12Z,15Z)/18:2(9Z,12Z)) (PMID 22347399); TG(14:0/18:3(9Z,12Z,15Z)/18:3(6Z,9Z,12Z)) (PMID 22347399); TG(14:0/18:3(9Z,12Z,15Z)/20:2n6) (PMID 22347399); TG(14:0/18:3(9Z,12Z,15Z)/20:3n6) (PMID 22347399); TG(14:0/18:3(9Z,12Z,15Z)/20:4(5Z,8Z,11Z,14Z)) (PMID 22347399); TG(14:0/18:3(9Z,12Z,15Z)/22:2(13Z,16Z)) (PMID 22347399); TG(14:0/18:3(9Z,12Z,15Z)/22:4(7Z,10Z,13Z,16Z)) (PMID 22347399); TG(14:0/18:3(9Z,12Z,15Z)/22:5(4Z,7Z,10Z,13Z,16Z)) (PMID 22347399); TG(14:0/18:3(9Z,12Z,15Z)/18:3(9Z,12Z,15Z)) (PMID 22347399); TG(14:0/18:3(9Z,12Z,15Z)/18:4(6Z,9Z,12Z,15Z)) (PMID 22347399); TG(14:0/18:3(9Z,12Z,15Z)/20:4(8Z,11Z,14Z,17Z)) (PMID 22347399); TG(14:0/18:3(9Z,12Z,15Z)/20:5(5Z,8Z,11Z,14Z,17Z)) (PMID 22347399); TG(14:0/18:3(9Z,12Z,15Z)/22:5(7Z,10Z,13Z,16Z,19Z)) (PMID 22347399); TG(14:0/18:3(9Z,12Z,15Z)/22:6(4Z,7Z,10Z,13Z,16Z,19Z)) (PMID 22347399); TG(14:0/18:3(9Z,12Z,15Z)/O-18:0) (PMID 22347399); TG(14:0/18:4(6Z,9Z,12Z,15Z)/14:0) (PMID 22347399); TG(14:0/18:4(6Z,9Z,12Z,15Z)/15:0) (PMID 22347399); TG(14:0/18:4(6Z,9Z,12Z,15Z)/16:0) (PMID 22347399); TG(14:0/18:4(6Z,9Z,12Z,15Z)/18:0) (PMID 22347399); TG(14:0/18:4(6Z,9Z,12Z,15Z)/20:0) (PMID 22347399); TG(14:0/18:4(6Z,9Z,12Z,15Z)/22:0) (PMID 22347399); TG(14:0/18:4(6Z,9Z,12Z,15Z)/24:0) (PMID 22347399); TG(14:0/18:4(6Z,9Z,12Z,15Z)/14:1(9Z)) (PMID 22347399); TG(14:0/18:4(6Z,9Z,12Z,15Z)/16:1(9Z)) (PMID 22347399); TG(14:0/18:4(6Z,9Z,12Z,15Z)/18:1(11Z)) (PMID 22347399); TG(14:0/18:4(6Z,9Z,12Z,15Z)/18:1(9Z)) (PMID 22347399); TG(14:0/18:4(6Z,9Z,12Z,15Z)/20:1(11Z)) (PMID 22347399); TG(14:0/18:4(6Z,9Z,12Z,15Z)/20:3(5Z,8Z,11Z)) (PMID 22347399); TG(14:0/18:4(6Z,9Z,12Z,15Z)/22:1(13Z)) (PMID 22347399); TG(14:0/18:4(6Z,9Z,12Z,15Z)/24:1(15Z)) (PMID 22347399); TG(14:0/18:4(6Z,9Z,12Z,15Z)/18:2(9Z,12Z)) (PMID 22347399); TG(14:0/18:4(6Z,9Z,12Z,15Z)/18:3(6Z,9Z,12Z)) (PMID 22347399); TG(14:0/18:4(6Z,9Z,12Z,15Z)/20:2n6) (PMID 22347399); TG(14:0/18:4(6Z,9Z,12Z,15Z)/20:3n6) (PMID 22347399); TG(14:0/18:4(6Z,9Z,12Z,15Z)/20:4(5Z,8Z,11Z,14Z)) (PMID 22347399); TG(14:0/18:4(6Z,9Z,12Z,15Z)/22:2(13Z,16Z)) (PMID 22347399); TG(14:0/18:4(6Z,9Z,12Z,15Z)/22:4(7Z,10Z,13Z,16Z)) (PMID 22347399); TG(14:0/18:4(6Z,9Z,12Z,15Z)/22:5(4Z,7Z,10Z,13Z,16Z)) (PMID 22347399); TG(14:0/18:4(6Z,9Z,12Z,15Z)/18:3(9Z,12Z,15Z)) (PMID 22347399); TG(14:0/18:4(6Z,9Z,12Z,15Z)/18:4(6Z,9Z,12Z,15Z)) (PMID 22347399); TG(14:0/18:4(6Z,9Z,12Z,15Z)/20:4(8Z,11Z,14Z,17Z)) (PMID 22347399); TG(14:0/18:4(6Z,9Z,12Z,15Z)/20:5(5Z,8Z,11Z,14Z,17Z)) (PMID 22347399); TG(14:0/18:4(6Z,9Z,12Z,15Z)/22:5(7Z,10Z,13Z,16Z,19Z)) (PMID 22347399); TG(14:0/18:4(6Z,9Z,12Z,15Z)/22:6(4Z,7Z,10Z,13Z,16Z,19Z)) (PMID 22347399); TG(14:0/18:4(6Z,9Z,12Z,15Z)/O-18:0) (PMID 22347399); TG(14:0/20:4(8Z,11Z,14Z,17Z)/14:0) (PMID 22347399); TG(14:0/20:4(8Z,11Z,14Z,17Z)/15:0) (PMID 22347399); TG(14:0/20:4(8Z,11Z,14Z,17Z)/16:0) (PMID 22347399); TG(14:0/20:4(8Z,11Z,14Z,17Z)/18:0) (PMID 22347399); TG(14:0/20:4(8Z,11Z,14Z,17Z)/20:0) (PMID 22347399); TG(14:0/20:4(8Z,11Z,14Z,17Z)/22:0) (PMID 22347399); TG(14:0/20:4(8Z,11Z,14Z,17Z)/24:0) (PMID 22347399); TG(14:0/20:4(8Z,11Z,14Z,17Z)/14:1(9Z)) (PMID 22347399); TG(14:0/20:4(8Z,11Z,14Z,17Z)/16:1(9Z)) (PMID 22347399); TG(14:0/20:4(8Z,11Z,14Z,17Z)/18:1(11Z)) (PMID 22347399); TG(14:0/20:4(8Z,11Z,14Z,17Z)/18:1(9Z)) (PMID 22347399); TG(14:0/20:4(8Z,11Z,14Z,17Z)/20:1(11Z)) (PMID 22347399); TG(14:0/20:4(8Z,11Z,14Z,17Z)/20:3(5Z,8Z,11Z)) (PMID 22347399); TG(14:0/20:4(8Z,11Z,14Z,17Z)/22:1(13Z)) (PMID 22347399); TG(14:0/20:4(8Z,11Z,14Z,17Z)/24:1(15Z)) (PMID 22347399); TG(14:0/20:4(8Z,11Z,14Z,17Z)/18:2(9Z,12Z)) (PMID 22347399); TG(14:0/20:4(8Z,11Z,14Z,17Z)/18:3(6Z,9Z,12Z)) (PMID 22347399); TG(14:0/20:4(8Z,11Z,14Z,17Z)/20:2n6) (PMID 22347399); TG(14:0/20:4(8Z,11Z,14Z,17Z)/20:3n6) (PMID 22347399); TG(14:0/20:4(8Z,11Z,14Z,17Z)/20:4(5Z,8Z,11Z,14Z)) (PMID 22347399); TG(14:0/20:4(8Z,11Z,14Z,17Z)/22:2(13Z,16Z)) (PMID 22347399); TG(14:0/20:4(8Z,11Z,14Z,17Z)/22:4(7Z,10Z,13Z,16Z)) (PMID 22347399); TG(14:0/20:4(8Z,11Z,14Z,17Z)/22:5(4Z,7Z,10Z,13Z,16Z)) (PMID 22347399); TG(14:0/20:4(8Z,11Z,14Z,17Z)/18:3(9Z,12Z,15Z)) (PMID 22347399); TG(14:0/20:4(8Z,11Z,14Z,17Z)/18:4(6Z,9Z,12Z,15Z)) (PMID 22347399); TG(14:0/20:4(8Z,11Z,14Z,17Z)/20:4(8Z,11Z,14Z,17Z)) (PMID 22347399); TG(14:0/20:4(8Z,11Z,14Z,17Z)/20:5(5Z,8Z,11Z,14Z,17Z)) (PMID 22347399); TG(14:0/20:4(8Z,11Z,14Z,17Z)/22:5(7Z,10Z,13Z,16Z,19Z)) (PMID 22347399); TG(14:0/20:4(8Z,11Z,14Z,17Z)/22:6(4Z,7Z,10Z,13Z,16Z,19Z)) (PMID 22347399); TG(14:0/20:4(8Z,11Z,14Z,17Z)/O-18:0) (PMID 22347399); TG(14:0/20:5(5Z,8Z,11Z,14Z,17Z)/14:0) (PMID 22347399); TG(14:0/20:5(5Z,8Z,11Z,14Z,17Z)/15:0) (PMID 22347399); TG(14:0/20:5(5Z,8Z,11Z,14Z,17Z)/16:0) (PMID 22347399); TG(14:0/20:5(5Z,8Z,11Z,14Z,17Z)/18:0) (PMID 22347399); TG(14:0/20:5(5Z,8Z,11Z,14Z,17Z)/20:0) (PMID 22347399); TG(14:0/20:5(5Z,8Z,11Z,14Z,17Z)/22:0) (PMID 22347399); TG(14:0/20:5(5Z,8Z,11Z,14Z,17Z)/24:0) (PMID 22347399); TG(14:0/20:5(5Z,8Z,11Z,14Z,17Z)/14:1(9Z)) (PMID 22347399); TG(14:0/20:5(5Z,8Z,11Z,14Z,17Z)/16:1(9Z)) (PMID 22347399); TG(14:0/20:5(5Z,8Z,11Z,14Z,17Z)/18:1(11Z)) (PMID 22347399); TG(14:0/20:5(5Z,8Z,11Z,14Z,17Z)/18:1(9Z)) (PMID 22347399); TG(14:0/20:5(5Z,8Z,11Z,14Z,17Z)/20:1(11Z)) (PMID 22347399); TG(14:0/20:5(5Z,8Z,11Z,14Z,17Z)/20:3(5Z,8Z,11Z)) (PMID 22347399); TG(14:0/20:5(5Z,8Z,11Z,14Z,17Z)/22:1(13Z)) (PMID 22347399); TG(14:0/20:5(5Z,8Z,11Z,14Z,17Z)/24:1(15Z)) (PMID 22347399); TG(14:0/20:5(5Z,8Z,11Z,14Z,17Z)/18:2(9Z,12Z)) (PMID 22347399); TG(14:0/20:5(5Z,8Z,11Z,14Z,17Z)/18:3(6Z,9Z,12Z)) (PMID 22347399); TG(14:0/20:5(5Z,8Z,11Z,14Z,17Z)/20:2n6) (PMID 22347399); TG(14:0/20:5(5Z,8Z,11Z,14Z,17Z)/20:3n6) (PMID 22347399); TG(14:0/20:5(5Z,8Z,11Z,14Z,17Z)/20:4(5Z,8Z,11Z,14Z)) (PMID 22347399); TG(14:0/20:5(5Z,8Z,11Z,14Z,17Z)/22:2(13Z,16Z)) (PMID 22347399); TG(14:0/20:5(5Z,8Z,11Z,14Z,17Z)/22:4(7Z,10Z,13Z,16Z)) (PMID 22347399); TG(14:0/20:5(5Z,8Z,11Z,14Z,17Z)/22:5(4Z,7Z,10Z,13Z,16Z)) (PMID 22347399); TG(14:0/20:5(5Z,8Z,11Z,14Z,17Z)/18:3(9Z,12Z,15Z)) (PMID 22347399); TG(14:0/20:5(5Z,8Z,11Z,14Z,17Z)/18:4(6Z,9Z,12Z,15Z)) (PMID 22347399); TG(14:0/20:5(5Z,8Z,11Z,14Z,17Z)/20:4(8Z,11Z,14Z,17Z)) (PMID 22347399); TG(14:0/20:5(5Z,8Z,11Z,14Z,17Z)/20:5(5Z,8Z,11Z,14Z,17Z)) (PMID 22347399); TG(14:0/20:5(5Z,8Z,11Z,14Z,17Z)/22:5(7Z,10Z,13Z,16Z,19Z)) (PMID 22347399); TG(14:0/20:5(5Z,8Z,11Z,14Z,17Z)/22:6(4Z,7Z,10Z,13Z,16Z,19Z)) (PMID 22347399); TG(14:0/20:5(5Z,8Z,11Z,14Z,17Z)/O-18:0) (PMID 22347399); TG(14:0/22:5(7Z,10Z,13Z,16Z,19Z)/14:0) (PMID 22347399); TG(14:0/22:5(7Z,10Z,13Z,16Z,19Z)/15:0) (PMID 22347399); TG(14:0/22:5(7Z,10Z,13Z,16Z,19Z)/16:0) (PMID 22347399); TG(14:0/22:5(7Z,10Z,13Z,16Z,19Z)/18:0) (PMID 22347399); TG(14:0/22:5(7Z,10Z,13Z,16Z,19Z)/20:0) (PMID 22347399); TG(14:0/22:5(7Z,10Z,13Z,16Z,19Z)/22:0) (PMID 22347399); TG(14:0/22:5(7Z,10Z,13Z,16Z,19Z)/24:0) (PMID 22347399); TG(14:0/22:5(7Z,10Z,13Z,16Z,19Z)/14:1(9Z)) (PMID 22347399); TG(14:0/22:5(7Z,10Z,13Z,16Z,19Z)/16:1(9Z)) (PMID 22347399); TG(14:0/22:5(7Z,10Z,13Z,16Z,19Z)/18:1(11Z)) (PMID 22347399); TG(14:0/22:5(7Z,10Z,13Z,16Z,19Z)/18:1(9Z)) (PMID 22347399); TG(14:0/22:5(7Z,10Z,13Z,16Z,19Z)/20:1(11Z)) (PMID 22347399); TG(14:0/22:5(7Z,10Z,13Z,16Z,19Z)/20:3(5Z,8Z,11Z)) (PMID 22347399); TG(14:0/22:5(7Z,10Z,13Z,16Z,19Z)/22:1(13Z)) (PMID 22347399); TG(14:0/22:5(7Z,10Z,13Z,16Z,19Z)/24:1(15Z)) (PMID 22347399); TG(14:0/22:5(7Z,10Z,13Z,16Z,19Z)/18:2(9Z,12Z)) (PMID 22347399); TG(14:0/22:5(7Z,10Z,13Z,16Z,19Z)/18:3(6Z,9Z,12Z)) (PMID 22347399); TG(14:0/22:5(7Z,10Z,13Z,16Z,19Z)/20:2n6) (PMID 22347399); TG(14:0/22:5(7Z,10Z,13Z,16Z,19Z)/20:3n6) (PMID 22347399); TG(14:0/22:5(7Z,10Z,13Z,16Z,19Z)/20:4(5Z,8Z,11Z,14Z)) (PMID 22347399); TG(14:0/22:5(7Z,10Z,13Z,16Z,19Z)/22:2(13Z,16Z)) (PMID 22347399); TG(14:0/22:5(7Z,10Z,13Z,16Z,19Z)/22:4(7Z,10Z,13Z,16Z)) (PMID 22347399); TG(14:0/22:5(7Z,10Z,13Z,16Z,19Z)/22:5(4Z,7Z,10Z,13Z,16Z)) (PMID 22347399); TG(14:0/22:5(7Z,10Z,13Z,16Z,19Z)/18:3(9Z,12Z,15Z)) (PMID 22347399); TG(14:0/22:5(7Z,10Z,13Z,16Z,19Z)/18:4(6Z,9Z,12Z,15Z)) (PMID 22347399); TG(14:0/22:5(7Z,10Z,13Z,16Z,19Z)/20:4(8Z,11Z,14Z,17Z)) (PMID 22347399); TG(14:0/22:5(7Z,10Z,13Z,16Z,19Z)/20:5(5Z,8Z,11Z,14Z,17Z)) (PMID 22347399); TG(14:0/22:5(7Z,10Z,13Z,16Z,19Z)/22:5(7Z,10Z,13Z,16Z,19Z)) (PMID 22347399); TG(14:0/22:5(7Z,10Z,13Z,16Z,19Z)/22:6(4Z,7Z,10Z,13Z,16Z,19Z)) (PMID 22347399); TG(14:0/22:5(7Z,10Z,13Z,16Z,19Z)/O-18:0) (PMID 22347399); TG(14:0/22:6(4Z,7Z,10Z,13Z,16Z,19Z)/14:0) (PMID 22347399); TG(14:0/22:6(4Z,7Z,10Z,13Z,16Z,19Z)/15:0) (PMID 22347399); TG(14:0/22:6(4Z,7Z,10Z,13Z,16Z,19Z)/16:0) (PMID 22347399); TG(14:0/22:6(4Z,7Z,10Z,13Z,16Z,19Z)/18:0) (PMID 22347399); TG(14:0/22:6(4Z,7Z,10Z,13Z,16Z,19Z)/20:0) (PMID 22347399); TG(14:0/22:6(4Z,7Z,10Z,13Z,16Z,19Z)/22:0) (PMID 22347399); TG(14:0/22:6(4Z,7Z,10Z,13Z,16Z,19Z)/24:0) (PMID 22347399); TG(14:0/22:6(4Z,7Z,10Z,13Z,16Z,19Z)/14:1(9Z)) (PMID 22347399); TG(14:0/22:6(4Z,7Z,10Z,13Z,16Z,19Z)/16:1(9Z)) (PMID 22347399); TG(14:0/22:6(4Z,7Z,10Z,13Z,16Z,19Z)/18:1(11Z)) (PMID 22347399); TG(14:0/22:6(4Z,7Z,10Z,13Z,16Z,19Z)/18:1(9Z)) (PMID 22347399); TG(14:0/22:6(4Z,7Z,10Z,13Z,16Z,19Z)/20:1(11Z)) (PMID 22347399); TG(14:0/22:6(4Z,7Z,10Z,13Z,16Z,19Z)/20:3(5Z,8Z,11Z)) (PMID 22347399); TG(14:0/22:6(4Z,7Z,10Z,13Z,16Z,19Z)/22:1(13Z)) (PMID 22347399); TG(14:0/22:6(4Z,7Z,10Z,13Z,16Z,19Z)/24:1(15Z)) (PMID 22347399); TG(14:0/22:6(4Z,7Z,10Z,13Z,16Z,19Z)/18:2(9Z,12Z)) (PMID 22347399); TG(14:0/22:6(4Z,7Z,10Z,13Z,16Z,19Z)/18:3(6Z,9Z,12Z)) (PMID 22347399); TG(14:0/22:6(4Z,7Z,10Z,13Z,16Z,19Z)/20:2n6) (PMID 22347399); TG(14:0/22:6(4Z,7Z,10Z,13Z,16Z,19Z)/20:3n6) (PMID 22347399); TG(14:0/22:6(4Z,7Z,10Z,13Z,16Z,19Z)/20:4(5Z,8Z,11Z,14Z)) (PMID 22347399); TG(14:0/22:6(4Z,7Z,10Z,13Z,16Z,19Z)/22:2(13Z,16Z)) (PMID 22347399); TG(14:0/22:6(4Z,7Z,10Z,13Z,16Z,19Z)/22:4(7Z,10Z,13Z,16Z)) (PMID 22347399); TG(14:0/22:6(4Z,7Z,10Z,13Z,16Z,19Z)/22:5(4Z,7Z,10Z,13Z,16Z)) (PMID 22347399); TG(14:0/22:6(4Z,7Z,10Z,13Z,16Z,19Z)/18:3(9Z,12Z,15Z)) (PMID 22347399); TG(14:0/22:6(4Z,7Z,10Z,13Z,16Z,19Z)/18:4(6Z,9Z,12Z,15Z)) (PMID 22347399); TG(14:0/22:6(4Z,7Z,10Z,13Z,16Z,19Z)/20:4(8Z,11Z,14Z,17Z)) (PMID 22347399); TG(14:0/22:6(4Z,7Z,10Z,13Z,16Z,19Z)/20:5(5Z,8Z,11Z,14Z,17Z)) (PMID 22347399); TG(14:0/22:6(4Z,7Z,10Z,13Z,16Z,19Z)/22:5(7Z,10Z,13Z,16Z,19Z)) (PMID 22347399); TG(14:0/22:6(4Z,7Z,10Z,13Z,16Z,19Z)/22:6(4Z,7Z,10Z,13Z,16Z,19Z)) (PMID 22347399); TG(14:0/22:6(4Z,7Z,10Z,13Z,16Z,19Z)/O-18:0) (PMID 22347399); TG(14:0/O-18:0/14:0) (PMID 22347399); TG(14:0/O-18:0/15:0) (PMID 22347399); TG(14:0/O-18:0/16:0) (PMID 22347399); TG(14:0/O-18:0/18:0) (PMID 22347399); TG(14:0/O-18:0/20:0) (PMID 22347399); TG(14:0/O-18:0/22:0) (PMID 22347399); TG(14:0/O-18:0/24:0) (PMID 22347399); TG(14:0/O-18:0/14:1(9Z)) (PMID 22347399)